A KEGG organism pathway
Organism: Haemophilus influenzae KR494 (serotype f) (Prokaryotes > Bacteria > other Gammaproteobacteria > Haemophilus)
Genes are placed on KEGG's reference pathway by orthology. The organism may not use every step.

Reaction sequence 1:
1. 3-Phospho-D-glycerate => 3-Phosphonooxypyruvate. 3-Phospho-D-glycerate + NAD+ <=> 3-Phosphonooxypyruvate + NADH + H+ (R01513, EC 1.1.1.95). Catalysed by D-3-phosphoglycerate dehydrogenase / 2-oxoglutarate reductase: serA (HifGL_000136).
2. 3-Phosphonooxypyruvate => O-Phospho-L-serine. O-Phospho-L-serine + 2-Oxoglutarate <=> 3-Phosphonooxypyruvate + L-Glutamate (R04173, EC 2.6.1.52). Catalysed by phosphoserine aminotransferase: serC (HifGL_001458).
3. O-Phospho-L-serine => L-Serine. O-Phospho-L-serine + H2O <=> L-Serine + Orthophosphate (R00582, EC 3.1.3.3). Catalysed by phosphoserine phosphatase: serB (HifGL_000644).

Reaction sequence 2 (genes listed for only part of it):
1. Glycine => L-Serine. 5,10-Methylenetetrahydrofolate + Glycine + H2O <=> Tetrahydrofolate + L-Serine (R00945, EC 2.1.2.1). Catalysed by glycine hydroxymethyltransferase: glyA (HifGL_000089).
2. L-Serine => Hydroxypyruvate. Reaction R00588. No gene is listed for this step.
3. Hydroxypyruvate => D-Glycerate. D-Glycerate + NAD+ <=> Hydroxypyruvate + NADH + H+ (R01388, EC 1.1.1.29). Catalysed by glycerate dehydrogenase: hprA (HifGL_001039).
4. D-Glycerate => 2-Phospho-D-glycerate. Reaction R08572. No gene is listed for this step.
5. 2-Phospho-D-glycerate <=> Phosphoenolpyruvate. 2-Phospho-D-glycerate <=> Phosphoenolpyruvate + H2O (R00658, EC 4.2.1.11). Catalysed by enolase 1/2/3: eno (HifGL_000559).
6. Phosphoenolpyruvate => Oxaloacetate. Orthophosphate + Oxaloacetate <=> H2O + Phosphoenolpyruvate + CO2 (R00345, EC 4.1.1.31). Catalysed by phosphoenolpyruvate carboxylase: ppc (HifGL_001307).
7. Oxaloacetate => (S)-Malate. (S)-Malate + NAD+ <=> Oxaloacetate + NADH + H+ (R00342, EC 1.1.1.37). Catalysed by malate dehydrogenase: mdh (HifGL_000913).
8. (S)-Malate => L-Malyl-CoA. Reaction R01256. No gene is listed for this step.
9. L-Malyl-CoA => Glyoxylate. Reaction R00473. No gene is listed for this step.
10. Glyoxylate => Glycine. Reaction R00588. No gene is listed for this step.

Reaction sequence 3 (genes listed for only part of it):
1. Formaldehyde => Glycerone. Reaction R01440. No gene is listed for this step.
2. Glycerone => Glycerone phosphate. Reaction R01011. No gene is listed for this step.
3. Glycerone phosphate <=> D-Fructose 1,6-bisphosphate. D-Fructose 1,6-bisphosphate <=> Glycerone phosphate + D-Glyceraldehyde 3-phosphate (R01068, EC 4.1.2.13). Catalysed by fructose-bisphosphate aldolase, class II: fba (HifGL_000326).
4. D-Fructose 1,6-bisphosphate => D-Fructose 6-phosphate. D-Fructose 1,6-bisphosphate + H2O <=> D-Fructose 6-phosphate + Orthophosphate (R00762, EC 3.1.3.11). Catalysed by fructose-1,6-bisphosphatase II: glpX (HifGL_000295); fructose-1,6-bisphosphatase I: fbp (HifGL_001316).

Further reactions:
* Acetate <=> Acetyl phosphate. ATP + Acetate <=> ADP + Acetyl phosphate (R00315, EC 2.7.2.1). Catalysed by acetate kinase: ackA (HifGL_000906).
* Acetyl phosphate <=> Acetyl-CoA. Acetyl-CoA + Orthophosphate <=> CoA + Acetyl phosphate (R00230, EC 2.3.1.8). Catalysed by phosphate acetyltransferase: pta (HifGL_000905).
* (2R)-3-Sulfolactate => 3-Sulfopyruvate. (2R)-3-Sulfolactate + NAD+ <=> 3-Sulfopyruvate + NADH + H+ (R07136, EC 1.1.1.37). Catalysed by malate dehydrogenase: mdh.
* D-Fructose 6-phosphate => D-Fructose 1,6-bisphosphate. ATP + D-Fructose 6-phosphate <=> ADP + D-Fructose 1,6-bisphosphate (R00756, EC 2.7.1.11). Catalysed by 6-phosphofructokinase 1: pfkA (HifGL_000609).
* L-Serine => 5,10-Methylenetetrahydromethanopterin. L-Serine + 5,6,7,8-Tetrahydromethanopterin <=> 5,10-Methylenetetrahydromethanopterin + Glycine + H2O (R09099, EC 2.1.2.1). Catalysed by glycine hydroxymethyltransferase: glyA.
* 2-Phospho-D-glycerate <=> 3-Phospho-D-glycerate (R01518, EC 5.4.2.11). Catalysed by 2,3-bisphosphoglycerate-dependent phosphoglycerate mutase: gpmA (HifGL_000416).
* Formate => CO2. Formate + NAD+ <=> H+ + CO2 + NADH (R00519, EC 1.17.1.9). Catalysed by formate dehydrogenase major subunit: HifGL_001502, fdxG (HifGL_001503); formate dehydrogenase iron-sulfur subunit: fdxH (HifGL_001504); formate dehydrogenase subunit gamma: fdxI (HifGL_001505).
* S-(Hydroxymethyl)glutathione => S-Formylglutathione. S-(Hydroxymethyl)glutathione + NAD+ <=> S-Formylglutathione + NADH + H+ (R06983, EC 1.1.1.284). Catalysed by S-(hydroxymethyl)glutathione dehydrogenase / alcohol dehydrogenase: frmA (HifGL_000868).
* S-Formylglutathione => Formate. S-Formylglutathione + H2O <=> Formate + Glutathione (R00527, EC 3.1.2.12). Catalysed by S-formylglutathione hydrolase: HifGL_000867.
* Trimethylamine N-oxide => Trimethylamine. Trimethylamine + 2 Ferricytochrome c + H2O <=> Trimethylamine N-oxide + 2 Ferrocytochrome c + 2 H+ (R02560, EC 1.7.2.3). Catalysed by trimethylamine-N-oxide reductase (cytochrome c): torZ (HifGL_000269).

This pathway is Methane metabolism - Haemophilus influenzae KR494 (serotype f).
KEGG pathway hik00680
Class: Metabolism > Energy metabolism

Methane is metabolized principally by methanotrophs and methanogens in the global carbon cycle. Methanotrophs consume methane as the only source of carbon, while methanogens produce methane as a metabolic byproduct. Methylotrophs, which are microorganisms that can obtain energy for growth by oxidizing one-carbon compounds, such as methanol and methane, are situated between methanotrophs and methanogens. Methanogens can obtain energy for growth by converting a limited number of substrates to methane under anaerobic conditions. Three types of methanogenic pathways are known: CO2 to methane, methanol to methane, and acetate to methane. Methanogens use 2-mercaptoethanesulfonate (CoM; coenzyme M) as the terminal methyl carrier in methanogenesis and have four enzymes for CoM biosynthesis. Coenzyme B-Coenzyme M heterodisulfide reductase (Hdr), requiring for the final reaction steps of methanogenic pathway, is divided into two types: cytoplasmic HdrABC in most methanogens and membrane-bound HdrED in Methanosarcina species. In methanotrophs and methyltrophs methane is oxidized to form formaldehyde, which is at the diverging point for further oxidation to CO2 for energy source and assimilation for biosynthesis. There are three pathways that convert formaldehyde to C2 or C3 compounds: serine pathway, ribulose monophosphate pathway, and xylulose monophosphate pathway. The first two pathways are found in prokaryotes and the third is found in yeast. As a special case of methylotrophs, various amines can be used as carbon sources in trimethylamine metabolism.

Modules complete in this genome:
* Serine biosynthesis, glycerate-3P => serine (M00020)
